bin20.mdl (vicru93/Community-scale-metabolic-modelling-in-AD): Nitrogen metabolism
Organism: an organism or community that the file does not name
8 reactions and 8 genes.
The model file names no subsystems; reactions are grouped by the subsystem or pathway that their identifiers have in BiGG, VMH, KEGG or MetaCyc, so a group may be only a fragment of its pathway.

1. nitrous-oxide:NAD+ oxidoreductase (rxn01806_c0), EC 1.7.1.14
   NADH [cytosol] + H+ [cytosol] + 2 NO [extracellular space] -> H2O [cytosol] + NAD [cytosol] + Nitrous oxide [extracellular space]
   Genes: bin20_SPAdes_re-assembly_contigs.fa_assembly.RAST.CDS.1988_mRNA and bin20_SPAdes_re-assembly_contigs.fa_assembly.RAST.CDS.1988

2. ammonia:NAD+ oxidoreductase (rxn00109_c0), EC 1.7.99.1, 1.7.1.10
   H2O + NAD + NH3 <-> NADH + 2 H+ + Hydroxylamine  (cytosol)
   Genes: bin20_SPAdes_re-assembly_contigs.fa_assembly.RAST.CDS.1736 and bin20_SPAdes_re-assembly_contigs.fa_assembly.RAST.CDS.1736_mRNA

3. carbamate hydro-lyase (rxn05064_c0), EC 4.2.1.104, 3.5.1.110
   2 H+ + Carbamate -> CO2 + NH3  (cytosol)

4. carbonate hydro-lyase (carbon-dioxide-forming) (rxn00102_c0), EC 4.2.1.1
   H2O + CO2 -> H+ + H2CO3  (cytosol)

5. ammonia:ferricytochrome-c oxidoreductase (rxn03978_c0), EC 1.7.2.2
   2 H2O + NH3 + 6 Cytochrome c3+ -> 8 H+ + Nitrite + 6 Cytochrome c2+  (cytosol)

6. ammonium-hydroxide:NADP+ oxidoreductase (rxn00568_c0), EC 1.7.1.15, 1.6.6.-, 1.7.1.4
   3 NADH + 5 H+ + Nitrite -> 2 H2O + 3 NAD + NH3  (cytosol)
   Genes: bin20_SPAdes_re-assembly_contigs.fa_assembly.RAST.CDS.2553_mRNA and bin20_SPAdes_re-assembly_contigs.fa_assembly.RAST.CDS.2553 and bin20_SPAdes_re-assembly_contigs.fa_assembly.RAST.CDS.2554 and bin20_SPAdes_re-assembly_contigs.fa_assembly.RAST.CDS.2554_mRNA

7. Nitrite reductase (NAD(P)H) (rxn00569_c0), EC 1.7.1.4
   3 NADPH + 5 H+ + Nitrite -> 2 H2O + 3 NADP + NH3  (cytosol)
   Genes: bin20_SPAdes_re-assembly_contigs.fa_assembly.RAST.CDS.2553_mRNA and bin20_SPAdes_re-assembly_contigs.fa_assembly.RAST.CDS.2553 and bin20_SPAdes_re-assembly_contigs.fa_assembly.RAST.CDS.2554 and bin20_SPAdes_re-assembly_contigs.fa_assembly.RAST.CDS.2554_mRNA

8. nitrite Reductase (Ubiquinole-8, periplasm) (rxn13647_c0)
   2 H+ + Nitrite + 3 Ubiquinol-8 -> 2 H2O + NH3 + 3 Ubiquinone-8  (cytosol)